One subsystem of 638_or_mb1_mdr_rdr_dp_mb2_lib_bz_fix (JorgeAEP/JorgeEspejel_MasterThesis), a genome-scale metabolic model of an organism or community that the file does not name: 8 reactions and 2 genes.
The model file names no subsystems; reactions are grouped by the subsystem or pathway that their identifiers have in BiGG, VMH, KEGG or MetaCyc, so a group may be only a fragment of its pathway.

reaction | equation | compartment | EC | gene rule | PMID
Benzoate 1,2-dioxygenase | Benzoate + H+ + NADH + O2 -> Cis-1,2-Dihydroxycyclohexa-3,5-diene-1-carboxylate + NAD+ | cytosol | 1.14.12.10 | PIEJJB_01684 | -
1,2-dihydrodihydroxybenzoate dehydrogenase | Cis-1,2-Dihydroxycyclohexa-3,5-diene-1-carboxylate + NAD+ -> Catechol + CO2 + NADH | cytosol | 1.3.1.25 | - | -
Vanillateoxygen oxidoreductase  demethylating | H+ + NADH + O2 + Vanillate -> 3,4-Dihydroxybenzoate + Formaldehyde + H2O + NAD+ | cytosol | 1.14.13.82 | PIEJJB_01624 | -
Protocatechuate 3 4 dioxygenase | 3,4-Dihydroxybenzoate + O2 -> Cis,cis-Butadiene-1,2,4-tricarboxylate + 2 H+ | cytosol | 1.13.11.3 | - | -
3 carboxy cis cis muconate cycloisomerase | H+ + Cis,cis-Butadiene-1,2,4-tricarboxylate -> 4-Carboxymuconolactone | cytosol | 5.5.1.2 | - | -
4 carboxymuconolactone decarboxylase | 4-Carboxymuconolactone + H+ -> 5-Oxo-4,5-dihydrofuran-2-acetate + CO2 | cytosol | 4.1.1.44 | - | -
3-oxoadipate enol-lactone hydrolase | 5-Oxo-4,5-dihydrofuran-2-acetate + H2O -> 3-Oxoadipate + H+ | cytosol | 3.1.1.24 | - | -
3-oxoadipate CoA-transferase | 3-Oxoadipate + Succinyl-CoA -> 3-Oxoadipyl-CoA + Succinate | cytosol | 2.8.3.6 | - | -

Genes: PIEJJB_01684, PIEJJB_01624

Subsystem: Aromatic Compounds Degradation, B Ketoadipate pathway